blankName (JBiaggi/GECKO): Alkane metabolism
Organism: Yarrowia lipolytica CLIB122
71 reactions and 15 genes.

- H+_p+1 + oxygen + decane + NADPH + 6.68677 prot_Q6CFY4 => decanol + H2O + NADP(+) in the cytoplasm. alkane oxidase (C10), encoded by YALI0B02544g.
- decanol + H2O + NADP(+) + 7.21093 prot_Q6CFY4 => H+_p+1 + oxygen + decane + NADPH in the cytoplasm. alkane oxidase (C10) (reversible), encoded by YALI0B02544g.
- H+_p+1 + oxygen + decane + NADPH + 6.08492 prot_Q6CBB8 => decanol + H2O + NADP(+) in the cytoplasm. alkane oxidase (C10), encoded by YALI0C20265g.
- decanol + H2O + NADP(+) + 6.54909 prot_Q6CBB8 => H+_p+1 + oxygen + decane + NADPH in the cytoplasm. alkane oxidase (C10) (reversible), encoded by YALI0C20265g.
- 2 H+_p+1 + 2 NADH + decanal + 25.3466 prot_Q6C4K6 => 2 NAD + decanol + H2O in the cytoplasm. long-chain alcohol dehydrogenase (C10) (reversible), encoded by YALI0E25982g.
- 2 NAD + decanol + H2O + 49.966 prot_Q6C4K6 => 2 H+_p+1 + 2 NADH + decanal in the cytoplasm. long-chain alcohol dehydrogenase (C10), encoded by YALI0E25982g.
- 2 H+_p+1 + 2 NADH + decanal + 1.47295 prot_F2Z6H3 => 2 NAD + decanol + H2O in the cytoplasm. long-chain alcohol dehydrogenase (C10) (reversible), encoded by YALI0B13816g.
- 2 NAD + decanol + H2O + 2.46893 prot_F2Z6H3 => 2 H+_p+1 + 2 NADH + decanal in the cytoplasm. long-chain alcohol dehydrogenase (C10), encoded by YALI0B13816g.
- H+_p+1 + oxygen + dodecane + NADPH + 3.82989 prot_Q6C297 => dodecanol + H2O + NADP(+) in the cytoplasm. alkane oxidase (C12), encoded by YALI0F09603g.
- dodecanol + H2O + NADP(+) + 4.18849 prot_Q6C297 => H+_p+1 + oxygen + dodecane + NADPH in the cytoplasm. alkane oxidase (C12) (reversible), encoded by YALI0F09603g.
- H+_p+1 + oxygen + dodecane + NADPH + 0.00214504 prot_Q6C7T0 => dodecanol + H2O + NADP(+) in the cytoplasm. alkane oxidase (C12), encoded by YALI0D25630g.
- dodecanol + H2O + NADP(+) + 2.59129 prot_Q6C7T0 => H+_p+1 + oxygen + dodecane + NADPH in the cytoplasm. alkane oxidase (C12) (reversible), encoded by YALI0D25630g.
- H+_p+1 + oxygen + dodecane + NADPH => dodecanol + H2O + NADP(+) in the cytoplasm. alkane oxidase (C12), encoded by YALI0E07787g.
- dodecanol + H2O + NADP(+) => H+_p+1 + oxygen + dodecane + NADPH in the cytoplasm. alkane oxidase (C12) (reversible), encoded by YALI0E07787g.
- H+_p+1 + oxygen + dodecane + NADPH + 0.00214082 prot_Q6CGT5 => dodecanol + H2O + NADP(+) in the cytoplasm. alkane oxidase (C12), encoded by YALI0A16379g.
- dodecanol + H2O + NADP(+) + 1.04782 prot_Q6CGT5 => H+_p+1 + oxygen + dodecane + NADPH in the cytoplasm. alkane oxidase (C12) (reversible), encoded by YALI0A16379g.
- H+_p+1 + oxygen + dodecane + NADPH + 1.10552 prot_Q6C5R5 => dodecanol + H2O + NADP(+) in the cytoplasm. alkane oxidase (C12), encoded by YALI0E15818g.
- dodecanol + H2O + NADP(+) + 1.17733 prot_Q6C5R5 => H+_p+1 + oxygen + dodecane + NADPH in the cytoplasm. alkane oxidase (C12) (reversible), encoded by YALI0E15818g.
- H+_p+1 + oxygen + dodecane + NADPH + 10.072 prot_Q6CAJ7 => dodecanol + H2O + NADP(+) in the cytoplasm. alkane oxidase (C12), encoded by YALI0D02167g.
- dodecanol + H2O + NADP(+) + 15.5341 prot_Q6CAJ7 => H+_p+1 + oxygen + dodecane + NADPH in the cytoplasm. alkane oxidase (C12) (reversible), encoded by YALI0D02167g.
- H+_p+1 + oxygen + dodecane + NADPH + 0.00213706 prot_Q6CGX5 => dodecanol + H2O + NADP(+) in the cytoplasm. alkane oxidase (C12), encoded by YALI0A15147g.
- dodecanol + H2O + NADP(+) + 0.0793069 prot_Q6CGX5 => H+_p+1 + oxygen + dodecane + NADPH in the cytoplasm. alkane oxidase (C12) (reversible), encoded by YALI0A15147g.
- H+_p+1 + oxygen + dodecane + NADPH + 0.00216965 prot_Q6C6P0 => dodecanol + H2O + NADP(+) in the cytoplasm. alkane oxidase (C12), encoded by YALI0E07766g.
- dodecanol + H2O + NADP(+) + 0.624901 prot_Q6C6P0 => H+_p+1 + oxygen + dodecane + NADPH in the cytoplasm. alkane oxidase (C12) (reversible), encoded by YALI0E07766g.
- 2 H+_p+1 + 2 NADH + dodecanal + 161.373 prot_F2Z623 => 2 NAD + dodecanol + H2O in the cytoplasm. long-chain alcohol dehydrogenase (C12) (reversible), encoded by YALI0B01848g.
- 2 NAD + dodecanol + H2O + 174.262 prot_F2Z623 => 2 H+_p+1 + 2 NADH + dodecanal in the cytoplasm. long-chain alcohol dehydrogenase (C12), encoded by YALI0B01848g.
- 2 H+_p+1 + 2 NADH + dodecanal + 1.56963 prot_F2Z6H3 => 2 NAD + dodecanol + H2O in the cytoplasm. long-chain alcohol dehydrogenase (C12) (reversible), encoded by YALI0B13816g.
- 2 NAD + dodecanol + H2O + 2.42276 prot_F2Z6H3 => 2 H+_p+1 + 2 NADH + dodecanal in the cytoplasm. long-chain alcohol dehydrogenase (C12), encoded by YALI0B13816g.
- H+_p+1 + oxygen + hexadecane + NADPH + 3.91882 prot_Q6C297 => hexadecanol + H2O + NADP(+) in the cytoplasm. alkane oxidase (C16), encoded by YALI0F09603g.
- hexadecanol + H2O + NADP(+) + 4.1768 prot_Q6C297 => H+_p+1 + oxygen + hexadecane + NADPH in the cytoplasm. alkane oxidase (C16) (reversible), encoded by YALI0F09603g.
- H+_p+1 + oxygen + hexadecane + NADPH + 0.00214504 prot_Q6C7T0 => hexadecanol + H2O + NADP(+) in the cytoplasm. alkane oxidase (C16), encoded by YALI0D25630g.
- hexadecanol + H2O + NADP(+) + 2.48048 prot_Q6C7T0 => H+_p+1 + oxygen + hexadecane + NADPH in the cytoplasm. alkane oxidase (C16) (reversible), encoded by YALI0D25630g.
- H+_p+1 + oxygen + hexadecane + NADPH => hexadecanol + H2O + NADP(+) in the cytoplasm. alkane oxidase (C16), encoded by YALI0E07787g.
- hexadecanol + H2O + NADP(+) => H+_p+1 + oxygen + hexadecane + NADPH in the cytoplasm. alkane oxidase (C16) (reversible), encoded by YALI0E07787g.
- H+_p+1 + oxygen + hexadecane + NADPH + 0.00214082 prot_Q6CGT5 => hexadecanol + H2O + NADP(+) in the cytoplasm. alkane oxidase (C16), encoded by YALI0A16379g.
- hexadecanol + H2O + NADP(+) + 1.01569 prot_Q6CGT5 => H+_p+1 + oxygen + hexadecane + NADPH in the cytoplasm. alkane oxidase (C16) (reversible), encoded by YALI0A16379g.
- H+_p+1 + oxygen + hexadecane + NADPH + 1.08739 prot_Q6C5R5 => hexadecanol + H2O + NADP(+) in the cytoplasm. alkane oxidase (C16), encoded by YALI0E15818g.
- hexadecanol + H2O + NADP(+) + 1.14102 prot_Q6C5R5 => H+_p+1 + oxygen + hexadecane + NADPH in the cytoplasm. alkane oxidase (C16) (reversible), encoded by YALI0E15818g.
- H+_p+1 + oxygen + hexadecane + NADPH + 11.5389 prot_Q6CAJ7 => hexadecanol + H2O + NADP(+) in the cytoplasm. alkane oxidase (C16), encoded by YALI0D02167g.
- hexadecanol + H2O + NADP(+) + 15.749 prot_Q6CAJ7 => H+_p+1 + oxygen + hexadecane + NADPH in the cytoplasm. alkane oxidase (C16) (reversible), encoded by YALI0D02167g.
- H+_p+1 + oxygen + hexadecane + NADPH + 0.00213706 prot_Q6CGX5 => hexadecanol + H2O + NADP(+) in the cytoplasm. alkane oxidase (C16), encoded by YALI0A15147g.
- hexadecanol + H2O + NADP(+) + 0.0771801 prot_Q6CGX5 => H+_p+1 + oxygen + hexadecane + NADPH in the cytoplasm. alkane oxidase (C16) (reversible), encoded by YALI0A15147g.
- H+_p+1 + oxygen + hexadecane + NADPH + 0.00216965 prot_Q6C6P0 => hexadecanol + H2O + NADP(+) in the cytoplasm. alkane oxidase (C16), encoded by YALI0E07766g.
- hexadecanol + H2O + NADP(+) + 0.605612 prot_Q6C6P0 => H+_p+1 + oxygen + hexadecane + NADPH in the cytoplasm. alkane oxidase (C16) (reversible), encoded by YALI0E07766g.
- 2 H+_p+1 + 2 NADH + hexadecanal + 164.857 prot_F2Z623 => 2 NAD + hexadecanol + H2O in the cytoplasm. long-chain alcohol dehydrogenase (C16) (reversible), encoded by YALI0B01848g.
- 2 NAD + hexadecanol + H2O + 177.578 prot_F2Z623 => 2 H+_p+1 + 2 NADH + hexadecanal in the cytoplasm. long-chain alcohol dehydrogenase (C16), encoded by YALI0B01848g.
- 2 H+_p+1 + 2 NADH + hexadecanal + 1.7011 prot_F2Z6H3 => 2 NAD + hexadecanol + H2O in the cytoplasm. long-chain alcohol dehydrogenase (C16) (reversible), encoded by YALI0B13816g.
- 2 NAD + hexadecanol + H2O + 2.36423 prot_F2Z6H3 => 2 H+_p+1 + 2 NADH + hexadecanal in the cytoplasm. long-chain alcohol dehydrogenase (C16), encoded by YALI0B13816g.
- 2 H+_p+1 + 2 NADH + hexadecanal + 5.05919 prot_F2Z6J3 => 2 NAD + hexadecanol + H2O in the cytoplasm. long-chain alcohol dehydrogenase (C16) (reversible), encoded by YALI0F01320g.
- 2 NAD + hexadecanol + H2O + 9.08852 prot_F2Z6J3 => 2 H+_p+1 + 2 NADH + hexadecanal in the cytoplasm. long-chain alcohol dehydrogenase (C16), encoded by YALI0F01320g.
- oxygen + hexadecanol + 3.64257 prot_Q6CEP8 => hexadecanal + hydrogen peroxide in the cytoplasm. long-chain alcohol oxidase (C16), encoded by YALI0B14014g.
- NAD + dodecanal + H2O + 2.94042 prot_Q6C297 => 2 H+_p+1 + decanoate + NADH in the cytoplasm. long-chain aldehyde dehydrogenase (C12), encoded by YALI0F09603g.
- NAD + dodecanal + H2O + 1.80971 prot_Q6C7T0 => 2 H+_p+1 + decanoate + NADH in the cytoplasm. long-chain aldehyde dehydrogenase (C12), encoded by YALI0D25630g.
- NAD + dodecanal + H2O => 2 H+_p+1 + decanoate + NADH in the cytoplasm. long-chain aldehyde dehydrogenase (C12), encoded by YALI0E07787g.
- NAD + dodecanal + H2O + 0.672151 prot_Q6CGT5 => 2 H+_p+1 + decanoate + NADH in the cytoplasm. long-chain aldehyde dehydrogenase (C12), encoded by YALI0A16379g.
- NAD + dodecanal + H2O + 0.708343 prot_Q6C5R5 => 2 H+_p+1 + decanoate + NADH in the cytoplasm. long-chain aldehyde dehydrogenase (C12), encoded by YALI0E15818g.
- NAD + dodecanal + H2O + 4.95526 prot_Q6CAJ7 => 2 H+_p+1 + decanoate + NADH in the cytoplasm. long-chain aldehyde dehydrogenase (C12), encoded by YALI0D02167g.
- NAD + dodecanal + H2O + 0.0462906 prot_Q6CGX5 => 2 H+_p+1 + decanoate + NADH in the cytoplasm. long-chain aldehyde dehydrogenase (C12), encoded by YALI0A15147g.
- NAD + dodecanal + H2O + 0.394876 prot_Q6C6P0 => 2 H+_p+1 + decanoate + NADH in the cytoplasm. long-chain aldehyde dehydrogenase (C12), encoded by YALI0E07766g.
- oxygen + dodecanol + 3.77151 prot_Q6CEP8 => dodecanal + hydrogen peroxide in the cytoplasm. long-chain alcohol oxidase (C12), encoded by YALI0B14014g.
- NAD + decanal + H2O + 2.16357 prot_Q6CEP8 => 2 H+_p+1 + decanoate + NADH in the cytoplasm. long-chain aldehyde dehydrogenase (C10), encoded by YALI0B14014g.
- NAD + decanal + H2O + 2.70579 prot_Q6C297 => 2 H+_p+1 + decanoate + NADH in the cytoplasm. long-chain aldehyde dehydrogenase (C16), encoded by YALI0F09603g.
- NAD + decanal + H2O + 1.68065 prot_Q6C7T0 => 2 H+_p+1 + decanoate + NADH in the cytoplasm. long-chain aldehyde dehydrogenase (C16), encoded by YALI0D25630g.
- NAD + decanal + H2O => 2 H+_p+1 + decanoate + NADH in the cytoplasm. long-chain aldehyde dehydrogenase (C16), encoded by YALI0E07787g.
- NAD + decanal + H2O + 0.632419 prot_Q6CGT5 => 2 H+_p+1 + decanoate + NADH in the cytoplasm. long-chain aldehyde dehydrogenase (C16), encoded by YALI0A16379g.
- NAD + decanal + H2O + 0.64096 prot_Q6C5R5 => 2 H+_p+1 + decanoate + NADH in the cytoplasm. long-chain aldehyde dehydrogenase (C16), encoded by YALI0E15818g.
- NAD + decanal + H2O + 4.73675 prot_Q6CAJ7 => 2 H+_p+1 + decanoate + NADH in the cytoplasm. long-chain aldehyde dehydrogenase (C16), encoded by YALI0D02167g.
- NAD + decanal + H2O + 0.0420696 prot_Q6CGX5 => 2 H+_p+1 + decanoate + NADH in the cytoplasm. long-chain aldehyde dehydrogenase (C16), encoded by YALI0A15147g.
- NAD + decanal + H2O + 0.370552 prot_Q6C6P0 => 2 H+_p+1 + decanoate + NADH in the cytoplasm. long-chain aldehyde dehydrogenase (C16), encoded by YALI0E07766g.
- oxygen + decanol + 7.21093 prot_Q6CFY4 => decanal + hydrogen peroxide in the cytoplasm. long-chain alcohol oxidase (C10), encoded by YALI0B02544g.
- oxygen + decanol + 6.54909 prot_Q6CBB8 => decanal + hydrogen peroxide in the cytoplasm. long-chain alcohol oxidase (C10), encoded by YALI0C20265g.

Genes: YALI0B02544g, YALI0C20265g, YALI0E25982g, YALI0B13816g, YALI0F09603g, YALI0D25630g, YALI0E07787g, YALI0A16379g, YALI0E15818g, YALI0D02167g, YALI0A15147g, YALI0E07766g, YALI0B01848g, YALI0F01320g, YALI0B14014g